Zeatin biosynthesis in Campylobacter jejuni subsp. jejuni (strain IA3902)
Subsystem of Path2Models BMID000000142113, a genome-scale metabolic model of Campylobacter jejuni subsp. jejuni (strain IA3902). It holds 1 reaction and 1 gene.
The model assigns no subsystems; reactions are grouped by the KEGG pathway of their KEGG reaction, so a group may be only a fragment of its pathway. Arrows are two-way because the pipeline did not curate directions.

- Dimethylallyl diphosphate + polynucleotide <-> diphosphate(3-) + tRNA containing 6-isopentenyladenosine in the intracellular. delta2-isopentenyl-diphosphate:tRNA isopentenyltransferase (EC 2.5.1.75, 2.5.1.8), encoded by CJSA_0156.